A KEGG organism pathway
Organism: Gardnerella vaginalis 409-05 (Prokaryotes > Bacteria > Actinomycetota > Gardnerella)
Projected from a reference pathway through KEGG orthologs, so not all of it need apply to this organism.
Only part of this genome's gene assignments is listed here.

Reactions
UDP-N-acetyl-alpha-D-glucosamine => UDP-N-acetyl-3-(1-carboxyvinyl)-D-glucosamine. Phosphoenolpyruvate + UDP-N-acetyl-alpha-D-glucosamine <=> UDP-N-acetyl-3-(1-carboxyvinyl)-D-glucosamine + Orthophosphate (R00660, EC 2.5.1.7). Catalysed by UDP-N-acetylglucosamine 1-carboxyvinyltransferase: murA (HMPREF0424_0206).
UDP-N-acetyl-3-(1-carboxyvinyl)-D-glucosamine => UDP-N-acetylmuramate. UDP-N-acetylmuramate + NAD+ <=> UDP-N-acetyl-3-(1-carboxyvinyl)-D-glucosamine + NADH + H+ (R03191, EC 1.3.1.98). Catalysed by UDP-N-acetylmuramate dehydrogenase: HMPREF0424_0240.
UDP-N-acetylmuramate => UDP-N-acetylmuramoyl-L-alanine. ATP + UDP-N-acetylmuramate + L-Alanine <=> ADP + Orthophosphate + UDP-N-acetylmuramoyl-L-alanine (R03193, EC 6.3.2.8). Catalysed by UDP-N-acetylmuramate--alanine ligase: murC (HMPREF0424_1100).
UDP-N-acetylmuramoyl-L-alanine => UDP-N-acetylmuramoyl-L-alanyl-D-glutamate. ATP + UDP-N-acetylmuramoyl-L-alanine + D-Glutamate <=> ADP + Orthophosphate + UDP-N-acetylmuramoyl-L-alanyl-D-glutamate (R02783, EC 6.3.2.9). Catalysed by UDP-N-acetylmuramoylalanine--D-glutamate ligase: murD (HMPREF0424_1103).
UDP-N-acetylmuramoyl-L-alanyl-gamma-D-glutamyl-L-lysine + D-Alanyl-D-alanine => UDPMurNAc(oyl-L-Ala-D-gamma-Glu-L-Lys-D-Ala-D-Ala). ATP + UDP-N-acetylmuramoyl-L-alanyl-gamma-D-glutamyl-L-lysine + D-Alanyl-D-alanine <=> ADP + Orthophosphate + UDPMurNAc(oyl-L-Ala-D-gamma-Glu-L-Lys-D-Ala-D-Ala) (R04573, EC 6.3.2.10). Catalysed by UDP-N-acetylmuramoyl-tripeptide--D-alanyl-D-alanine ligase: murF (HMPREF0424_1105).
UDPMurNAc(oyl-L-Ala-D-gamma-Glu-L-Lys-D-Ala-D-Ala) + di-trans,poly-cis-Undecaprenyl phosphate => MurAc(oyl-L-Ala-D-gamma-Glu-L-Lys-D-Ala-D-Ala)-diphospho-undecaprenol. UDPMurNAc(oyl-L-Ala-D-gamma-Glu-L-Lys-D-Ala-D-Ala) + di-trans,poly-cis-Undecaprenyl phosphate <=> UMP + MurAc(oyl-L-Ala-D-gamma-Glu-L-Lys-D-Ala-D-Ala)-diphospho-undecaprenol (R05629, EC 2.7.8.13). Catalysed by phospho-N-acetylmuramoyl-pentapeptide-transferase: mraY (HMPREF0424_1104).
MurAc(oyl-L-Ala-D-gamma-Glu-L-Lys-D-Ala-D-Ala)-diphospho-undecaprenol => Undecaprenyl-diphospho-N-acetylmuramoyl-(N-acetylglucosamine)-L-alanyl-gamma-D-glutamyl-L-lysyl-D-alanyl-D-alanine. MurAc(oyl-L-Ala-D-gamma-Glu-L-Lys-D-Ala-D-Ala)-diphospho-undecaprenol + UDP-N-acetyl-alpha-D-glucosamine <=> Undecaprenyl-diphospho-N-acetylmuramoyl-(N-acetylglucosamine)-L-alanyl-gamma-D-glutamyl-L-lysyl-D-alanyl-D-alanine + UDP (R05662, EC 2.4.1.227). Catalysed by UDP-N-acetylglucosamine--N-acetylmuramyl-(pentapeptide) pyrophosphoryl-undecaprenol N-acetylglucosamine transferase: HMPREF0424_1101.
Undecaprenyl-diphospho-N-acetylmuramoyl-(N-acetylglucosamine)-L-alanyl-gamma-D-glutamyl-L-lysyl-D-alanyl-D-alanine => Undecaprenyl-diphospho-N-acetylmuramoyl-(N-acetylglucosamine)-L-alanyl-D-isoglutaminyl-L-lysyl-D-alanyl-D-alanine. ATP + Undecaprenyl-diphospho-N-acetylmuramoyl-(N-acetylglucosamine)-L-alanyl-gamma-D-glutamyl-L-lysyl-D-alanyl-D-alanine + Ammonia <=> ADP + Orthophosphate + Undecaprenyl-diphospho-N-acetylmuramoyl-(N-acetylglucosamine)-L-alanyl-D-isoglutaminyl-L-lysyl-D-alanyl-D-alanine (R05030, EC 6.3.5.13). Catalysed by lipid II isoglutaminyl synthase (glutamine-hydrolysing): HMPREF0424_0077; lipid II isoglutaminyl synthase (glutamine-hydrolysing): HMPREF0424_0076.
UDP-N-acetylmuramoyl-L-alanyl-gamma-D-glutamyl-meso-2,6-diaminopimelate + D-Alanyl-D-alanine => UDP-N-acetylmuramoyl-L-alanyl-D-glutamyl-6-carboxy-L-lysyl-D-alanyl-D-alanine. ATP + UDP-N-acetylmuramoyl-L-alanyl-gamma-D-glutamyl-meso-2,6-diaminopimelate + D-Alanyl-D-alanine <=> ADP + Orthophosphate + UDP-N-acetylmuramoyl-L-alanyl-D-glutamyl-6-carboxy-L-lysyl-D-alanyl-D-alanine (R04617, EC 6.3.2.10). Catalysed by UDP-N-acetylmuramoyl-tripeptide--D-alanyl-D-alanine ligase: murF.
UDP-N-acetylmuramoyl-L-alanyl-D-glutamyl-6-carboxy-L-lysyl-D-alanyl-D-alanine + di-trans,poly-cis-Undecaprenyl phosphate => Undecaprenyl-diphospho-N-acetylmuramoyl-L-alanyl-D-glutamyl-meso-2,6-diaminopimeloyl-D-alanyl-D-alanine. UDP-N-acetylmuramoyl-L-alanyl-D-glutamyl-6-carboxy-L-lysyl-D-alanyl-D-alanine + di-trans,poly-cis-Undecaprenyl phosphate <=> UMP + Undecaprenyl-diphospho-N-acetylmuramoyl-L-alanyl-D-glutamyl-meso-2,6-diaminopimeloyl-D-alanyl-D-alanine (R05630, EC 2.7.8.13). Catalysed by phospho-N-acetylmuramoyl-pentapeptide-transferase: mraY.
Undecaprenyl-diphospho-N-acetylmuramoyl-L-alanyl-D-glutamyl-meso-2,6-diaminopimeloyl-D-alanyl-D-alanine => Undecaprenyl-diphospho-N-acetylmuramoyl-(N-acetylglucosamine)-L-alanyl-D-glutamyl-meso-2,6-diaminopimeloyl-D-alanyl-D-alanine. Undecaprenyl-diphospho-N-acetylmuramoyl-L-alanyl-D-glutamyl-meso-2,6-diaminopimeloyl-D-alanyl-D-alanine + UDP-N-acetyl-alpha-D-glucosamine <=> Undecaprenyl-diphospho-N-acetylmuramoyl-(N-acetylglucosamine)-L-alanyl-D-glutamyl-meso-2,6-diaminopimeloyl-D-alanyl-D-alanine + UDP (R05032, EC 2.4.1.227). Catalysed by UDP-N-acetylglucosamine--N-acetylmuramyl-(pentapeptide) pyrophosphoryl-undecaprenol N-acetylglucosamine transferase: HMPREF0424_1101.
UDP-N-acetyl-3-(1-carboxyvinyl)-D-glucosamine => UDP-N-acetylmuramate. UDP-N-acetylmuramate + NADP+ <=> UDP-N-acetyl-3-(1-carboxyvinyl)-D-glucosamine + NADPH + H+ (R03192, EC 1.3.1.98). Catalysed by UDP-N-acetylmuramate dehydrogenase: HMPREF0424_0240.
D-Alanine <=> D-Alanyl-D-alanine. ATP + 2 D-Alanine <=> ADP + Orthophosphate + D-Alanyl-D-alanine (R01150, EC 6.3.2.4). Catalysed by D-alanine-D-alanine ligase: HMPREF0424_1233.
trans,trans-Farnesyl diphosphate => di-trans,poly-cis-Undecaprenyl diphosphate. trans,trans-Farnesyl diphosphate + 8 Isopentenyl diphosphate <=> di-trans,poly-cis-Undecaprenyl diphosphate + 8 Diphosphate (R06447, EC 2.5.1.31). Catalysed by undecaprenyl diphosphate synthase: uppS (HMPREF0424_0451).

Other genes on the map
HMPREF0424_1107: penicillin-binding protein, transpeptidase domain protein [K03587; EC 3.4.16.4]
HMPREF0424_0033: cell cycle protein, FtsW/RodA/SpoVE family [K03588; EC 2.4.99.28]
HMPREF0424_1102: putative cell division protein FtsW [K03588; EC 2.4.99.28]
HMPREF0424_1135: putative D-alanyl-D-alanine carboxypeptidase/D-alanyl-D-alanine-endopeptidase [K07259; EC 3.4.16.4, 3.4.21.-]

This pathway is Peptidoglycan biosynthesis - Gardnerella vaginalis 409-05.
KEGG pathway gva00550
Class: Metabolism > Glycan biosynthesis and metabolism

Peptidoglycan is a macromolecule made of long aminosugar strands cross-linked by short peptides. It forms the cell wall in bacteria surrounding the cytoplasmic membrane. The glycan strands are typically comprised of repeating N-acetylglucosamine (GlcNAc) and N-acetylmuramic acid (MurNAc) disaccharides. Each MurNAc is linked to a peptide of three to five amino acid residues. Disaccharide subunits are first assembled on the cytoplasmic side of the bacterial membrane on a polyisoprenoid anchor (lipid I and II). Polymerization of disaccharide subunits by transglycosylases and cross-linking of glycan strands by transpeptidases occur on the other side of the membrane. Bacterial cell wall biosynthesis inhibitors form a major class of antibiotics.
